blankName (saracardoso/Metabolic_Models): Sphingolipid metabolism
Organism: Homo sapiens
120 reactions and 134 genes.

- H+ + palmitoyl-CoA + serine => 3-dehydrosphinganine + CO2 + CoA in the cytosol. MAR00738 (EC 2.3.1.50), encoded by SPTLC1 and SPTLC2 and SPTLC3. PMID 17023427, 9363775, 17331073, 11242114, 10722674, 12704216, 1317856. KEGG R01281; MetaNetX MNXR104347.
- 3-dehydrosphinganine + H+ + NADPH => NADP+ + sphinganine in the cytosol. MAR00741 (EC 1.1.1.102), encoded by KDSR. PMID 15328338, 1317856. Rhea 22642, 22640; KEGG R02978; MetaNetX MNXR94866.
- ATP + sphinganine => ADP + H+ + sphinganine-1-phosphate in the cytosol. MAR00744 (EC 2.7.1.91), encoded by SPHK2 or DBP or SPHK1. PMID 10947957, 10751414, 10802064, 11410609, 2061324. KEGG R02976; MetaNetX MNXR104439.
- H2O + sphinganine-1-phosphate => Pi + sphinganine in the cytosol. MAR00746 (EC 3.1.3.4), encoded by PLPP1 or LPIN2 or LPIN3 or LPIN1 or PLPP2 or PLPP3. PMID 12411432, 12815058, 7575445. KEGG R06520; MetaNetX MNXR104280.
- sphinganine + acyl-CoA pool => CoA + dihydroceramide pool + H+ in the cytosol. MAR00750 (EC 2.3.1.24), encoded by CERS4 or CERS5 or CERS2 or CERS3 or CERS6 or CERS1. PMID 16793762, 16100120, 18165233, 1317856, 9655376.
- dihydroceramide pool + H2O <=> sphinganine + fatty acid pool in the cytosol. MAR00753 (EC 3.5.1.23), encoded by ACER3 or ASAH1 or ACER1 or ACER2 or ASAH2. PMID 12133002, 4475632, 5810070. KEGG R06518.
- dihydroceramide pool + H+ + NADPH + O2 => ceramide pool + 2 H2O + NADP+ in the cytosol. MAR00754 (EC 1.14.-.-), encoded by DEGS1 or DEGS2. PMID 11937514, 9188692, 16137923, 9312549, 9677340, 8449895, 10880336, 10722759, 11937514, 8449895, 11937514, 10722759, 11937514, 8449895, 10880336, 10722759, 10880336. MetaNetX MNXR103716.
- ceramide pool + PC-LD pool => 1,2-diacylglycerol-LD-PC pool + SM pool in the cytosol. MAR00736 (EC 2.7.8.27), encoded by SGMS2 or SGMS1. PMID 17449912, 14685263, 19233134, 4339164, 4817756, 17982138. KEGG R08969; MetaNetX MNXR124952. Closed in the default model.
- H2O + SM pool => ceramide pool + H+ + phosphocholine in the cytosol. MAR00795 (EC 3.1.4.12), encoded by SMPD3 or SMPD2 or SMPD4 or SMPD1 or ENPP7. PMID 10823942, 12885774, 37279. KEGG R02541; MetaNetX MNXR124176. Closed in the default model.
- ceramide pool + CoA + H+ => sphingosine + acyl-CoA pool in the cytosol. MAR00758 (EC 2.3.1.24), encoded by CERS4 or CERS5 or CERS2 or CERS3 or CERS6 or CERS1. PMID 17713573, 1317856, 9655376. KEGG R01496.
- ATP + sphingosine => ADP + H+ + sphingosine-1-phosphate in the cytosol. MAR00773 (EC 2.7.1.91), encoded by SPHK2 or DBP or SPHK1. PMID 10947957, 10751414, 10802064, 11410609, 2061324. KEGG R01926; MetaNetX MNXR104485, MNXR107234.
- H2O + sphingosine-1-phosphate => Pi + sphingosine in the cytosol. MAR00775 (EC 3.1.3.4), encoded by PLPP1 or LPIN2 or LPIN3 or LPIN1 or PLPP2 or PLPP3. PMID 9705349. KEGG R06521; MetaNetX MNXR124367. Closed in the default model.
- sphingosine-1-phosphate => ethanolamine-phosphate + hexadecenal in the cytosol. MAR00779 (EC 4.1.2.27), encoded by SGPL1. PMID 18558101, 11018465, 2061324, 5432798. KEGG R06516; MetaNetX MNXR104367, MNXR110314.
- ethanolamine-phosphate + hexadecanal => sphinganine-1-phosphate in the cytosol. MAR00748 (EC 4.1.2.27), encoded by SGPL1. PMID 8558101, 11018465, 2061324, 5432798. KEGG R02464; MetaNetX MNXR104365.
- H+ + hexadecenal + NADPH => hexadecanal + NADP+ in the cytosol. MAR00781 (EC 1.3.1.27), no gene assigned. KEGG R02463; MetaNetX MNXR105474, MNXR107525.
- ATP + ceramide pool => ADP + ceramide-1P pool + H+ in the cytosol. MAR00760 (EC 2.7.1.138), encoded by CERK. PMID 11956206. KEGG R01495; MetaNetX MNXR124175. Closed in the default model.
- ceramide-1P pool + H2O => ceramide pool + Pi in the cytosol. MAR00767 (EC 3.1.3.4), encoded by PLPP1 or LPIN2 or PLPPR2 or PLPPR4 or PLPPR3 or LPIN3 or LPIN1 or PLPP2 or PLPP5 or PLPP3 or PLPP4. PMID 8403799. KEGG R06522. Closed in the default model.
- ceramide pool + UDP-glucose => glucosylceramide pool + H+ + UDP in the cytosol. MAR00761 (EC 2.4.1.80), encoded by UGCG. PMID 10856719. KEGG R01497.
- glucosylceramide pool + H2O => ceramide pool + glucose in the cytosol. MAR00762 (EC 3.2.1.45), encoded by GBA2 or GBA1 or GBA3. PMID 12133002, 4475632, 5810070. KEGG R01498; MetaNetX MNXR124211.
- H2O + SM pool => sphingosylphosphorylcholine + fatty acid pool in the cytosol. MAR08245, no gene assigned. MetaNetX MNXR104486. Closed in the default model.
- H2O + sphingosylphosphorylcholine => H+ + phosphocholine + sphingosine in the cytosol. MAR08246 (EC 3.1.4.12), encoded by SMPD3 or SMPD2 or SMPD4 or SMPD1 or ENPP7. MetaNetX MNXR104451. Closed in the default model.
- dihydroceramide pool + NADP+ => ceramide pool + H+ + NADPH in the cytosol. MAR08219, encoded by DEGS1 or DEGS2. MetaNetX MNXR97396.
- dihydroceramide pool + FAD => ceramide pool + FADH2 in the cytosol. MAR08220, encoded by DEGS1 or DEGS2. MetaNetX MNXR97397.
- dihydroceramide pool + H+ + NADH + O2 => ceramide pool + 2 H2O + NAD+ in the cytosol. RE2675C, no gene assigned. PMID 10722759, 10880336, 11937514, 8449895. MetaNetX MNXR103716. Closed in the default model.
- CDP-choline + ceramide pool <=> CMP + H+ + SM pool in the endoplasmic reticulum. MAR00763 (EC 2.7.8.3), no gene assigned. PMID 10856719, 13610834.
- H2O + sphingosine-1-phosphate => Pi + sphingosine in the extracellular. MAR00783 (EC 3.1.3.4), encoded by PLPP1 or PLPP2 or PLPP3. PMID 9705349. KEGG R06521; MetaNetX MNXR124944.
- glucosylceramide pool + UDP-galactose => H+ + LacCer pool + UDP in the Golgi apparatus. MAR08147 (EC 2.4.1.-), encoded by B3GNT3. KEGG R03354; MetaNetX MNXR96197. Closed in the default model.
- LacCer pool + UDP-galactose => globotriaosylceramide + H+ + UDP in the Golgi apparatus. MAR08148 (EC 2.4.1.228), encoded by A4GALT. KEGG R05960; MetaNetX MNXR95128.
- globotriaosylceramide + UDP-N-acetyl-D-galactosamine => globoside + H+ + UDP in the Golgi apparatus. MAR08149 (EC 2.4.1.79), encoded by B3GALNT1. KEGG R05962; MetaNetX MNXR96155.
- globoside + UDP-galactose => galactosylgloboside + H+ + UDP in the Golgi apparatus. MAR08150 (EC 2.4.1.-), encoded by B3GALT5. Rhea 41997, 41996; MetaNetX MNXR96165.
- galactosylgloboside + UDP-N-acetylglucosamine => glcnac-gal-globoside + H+ + UDP in the Golgi apparatus. MAR08151 (EC 2.4.1.-), encoded by B3GNT3. MetaNetX MNXR96188. Closed in the default model.
- glcnac-gal-globoside + UDP-galactose => gal-glcnac-gal-globoside + H+ + UDP in the Golgi apparatus. MAR08152 (EC 2.4.1.-), encoded by B3GNT3. MetaNetX MNXR96190. Closed in the default model.
- CMP-N-acetylneuraminate + galactosylgloboside => CMP + H+ + sialyl-galactosylgloboside in the Golgi apparatus. MAR08155 (EC 2.4.99.4), encoded by ST3GAL1 or ST3GAL4 or ST3GAL2. MetaNetX MNXR104389.
- CMP-N-acetylneuraminate + sialyl-galactosylgloboside => CMP + H+ + sialyl(1,3)-sialyl(2,6)-galactosylgloboside in the Golgi apparatus. MAR08156 (EC 2.4.99.-), encoded by ST6GALNAC2. MetaNetX MNXR104555. Closed in the default model.
- CMP-N-acetylneuraminate + sialyl-galactosylgloboside => CMP + H+ + sialyl(2,3)-sialyl(2,6)-galactosylgloboside in the Golgi apparatus. MAR08159 (EC 2.4.99.-), encoded by ST6GALNAC2. MetaNetX MNXR104557. Closed in the default model.
- CMP-N-acetylneuraminate + sialyl-galactosylgloboside => CMP + disialylgalactosylgloboside + H+ in the Golgi apparatus. MAR08162 (EC 2.4.99.8), encoded by ST8SIA1. MetaNetX MNXR104576.
- galactosylgloboside + GDP-L-fucose => fucosyl-galactosylgloboside + GDP + H+ in the Golgi apparatus. MAR08221 (EC 2.4.1.69), encoded by FUT1 or FUT2. MetaNetX MNXR99723. Closed in the default model.
- globoside + N-acetylgalactosamine => beta-GalNAc-globoside + H2O in the Golgi apparatus. MAR08194 (EC 2.4.1.-), encoded by B3GNT3. MetaNetX MNXR96192. Closed in the default model.
- globoside + UDP-N-acetyl-D-galactosamine => alpha-GalNAc-globoside + H+ + UDP in the Golgi apparatus. MAR08198 (EC 2.4.1.88), encoded by GBGT1. MetaNetX MNXR100058. Closed in the default model.
- globotriaosylceramide + UDP-galactose => galthcrm heparan sulfate + H+ + UDP in the Golgi apparatus. MAR08249 (EC 2.4.1.-), encoded by B3GNT3. MetaNetX MNXR96185. Closed in the default model.
- galthcrm heparan sulfate + UDP-galactose => galgalthcrm heparan sulfate + H+ + UDP in the Golgi apparatus. MAR08250 (EC 2.4.1.-), encoded by B3GNT3. MetaNetX MNXR96186. Closed in the default model.
- galgalthcrm heparan sulfate + UDP-galactose => galgalgalthcrm heparan sulfate + H+ + UDP in the Golgi apparatus. MAR08251 (EC 2.4.1.-), encoded by B3GNT3. MetaNetX MNXR96187. Closed in the default model.
- LacCer pool + UDP-N-acetyl-D-galactosamine => GA2 + H+ + UDP in the Golgi apparatus. MAR08165 (EC 2.4.1.92), encoded by B4GALNT1. KEGG R05938; MetaNetX MNXR99980. Closed in the default model.
- GA2 + UDP-galactose => GA1 + H+ + UDP in the Golgi apparatus. MAR08166 (EC 2.4.1.62), encoded by B3GALT4. KEGG R05956; MetaNetX MNXR96157.
- CMP-N-acetylneuraminate + GA1 => CMP + GM1b + H+ in the Golgi apparatus. MAR08167 (EC 2.4.99.4), encoded by ST3GAL1 or ST3GAL4 or ST3GAL2. KEGG R05957; MetaNetX MNXR104543.
- CMP-N-acetylneuraminate + GM1b => CMP + GD1alpha + H+ in the Golgi apparatus. MAR08168 (EC 2.4.99.-, 2.4.99.7), encoded by ST6GALNAC5 or ST6GALNAC4 or ST6GALNAC6 or ST6GALNAC3. MetaNetX MNXR104571. Closed in the default model.
- CMP-N-acetylneuraminate + GD1alpha => CMP + GT1aalpha + H+ in the Golgi apparatus. MAR08169 (EC 2.4.99.-), encoded by ST6GALNAC2. MetaNetX MNXR104563. Closed in the default model.
- CMP-N-acetylneuraminate + GT1aalpha => CMP + GQ1balpha + H+ in the Golgi apparatus. MAR08170 (EC 2.4.99.-), encoded by ST6GALNAC2. MetaNetX MNXR104565.
- CMP-N-acetylneuraminate + GM1b => CMP + GD1c + H+ in the Golgi apparatus. MAR08171 (EC 2.4.99.-), encoded by ST8SIA5. PMID 9199191. KEGG R05958; MetaNetX MNXR104586.
- CMP-N-acetylneuraminate + GA2 => CMP + GM2alpha + H+ in the Golgi apparatus. MAR08172 (EC 2.4.99.-), encoded by ST6GALNAC2. MetaNetX MNXR104559. Closed in the default model.
- GM2alpha + UDP-galactose => GM1alpha + H+ + UDP in the Golgi apparatus. MAR08173 (EC 2.4.1.-), encoded by B3GNT3. MetaNetX MNXR96193. Closed in the default model.
- CMP-N-acetylneuraminate + GM1alpha => CMP + GD1beta + H+ in the Golgi apparatus. MAR08174 (EC 2.4.99.-), encoded by ST6GALNAC2. MetaNetX MNXR104561. Closed in the default model.
- CMP-N-acetylneuraminate + LacCer pool => CMP + GM3 + H+ in the Golgi apparatus. MAR08184 (EC 2.4.99.9), encoded by ST3GAL5. KEGG R05937; MetaNetX MNXR104391. Closed in the default model.
- CMP-N-acetylneuraminate + GM3 => CMP + GD3 + H+ in the Golgi apparatus. MAR08179, encoded by ST8SIA1. KEGG R05940; MetaNetX MNXR104578. Closed in the default model.
- CMP-N-acetylneuraminate + GD3 => CMP + GT3 + H+ in the Golgi apparatus. MAR08180 (EC 2.4.99.-), encoded by ST8SIA5. PMID 9199191. KEGG R05947; MetaNetX MNXR104580.
- GT3 + UDP-N-acetyl-D-galactosamine => GT2 + H+ + UDP in the Golgi apparatus. MAR08192 (EC 2.4.1.92), encoded by B4GALNT1. KEGG R05952; MetaNetX MNXR99995.
- GT2 + UDP-galactose => GT1c + H+ + UDP in the Golgi apparatus. MAR08187 (EC 2.4.1.62), encoded by B3GALT4. KEGG R05953; MetaNetX MNXR96163.
- CMP-N-acetylneuraminate + GT1c => CMP + GQ1c + H+ in the Golgi apparatus. MAR08176 (EC 2.4.99.-), encoded by ST6GALNAC2. KEGG R05954; MetaNetX MNXR104567.
- CMP-N-acetylneuraminate + GQ1c => CMP + GP1c + H+ in the Golgi apparatus. MAR08177 (EC 2.4.99.-), encoded by ST8SIA5. PMID 1606358. MetaNetX MNXR104569. Closed in the default model.
- CMP-N-acetylneuraminate + GQ1c => CMP + GP1calpha + H+ in the Golgi apparatus. MAR08183 (EC 2.4.99.-), encoded by ST8SIA5. MetaNetX MNXR104588.
- acetyl-CoA + GT3 => 9-O-acetylated-GT3 + CoA in the Golgi apparatus. MAR08228, encoded by SLC33A1. MetaNetX MNXR99623.
- GD3 + UDP-N-acetyl-D-galactosamine => GD2 + H+ + UDP in the Golgi apparatus. MAR08191 (EC 2.4.1.92), encoded by B4GALNT1. KEGG R05946; MetaNetX MNXR99985.
- GD2 + UDP-galactose => GD1b + H+ + UDP in the Golgi apparatus. MAR08186 (EC 2.4.1.62), encoded by B3GALT4. KEGG R05948; MetaNetX MNXR96161.
- CMP-N-acetylneuraminate + GD1b => CMP + GT1b + H+ in the Golgi apparatus. MAR08189 (EC 2.4.99.4), encoded by ST3GAL1 or ST3GAL4 or ST3GAL2. KEGG R05949; MetaNetX MNXR104547.
- CMP-N-acetylneuraminate + GT1b => CMP + GQ1balpha + H+ in the Golgi apparatus. MAR08178 (EC 2.4.99.-), encoded by ST6GALNAC6. KEGG R05951; MetaNetX MNXR104574.
- CMP-N-acetylneuraminate + GT1b => CMP + GQ1b + H+ in the Golgi apparatus. MAR08181 (EC 2.4.99.-), encoded by ST8SIA5. PMID 9199191. KEGG R05950; MetaNetX MNXR104582. Closed in the default model.
- acetyl-CoA + GD3 => 9-O-acetylated-GD3 + CoA in the Golgi apparatus. MAR08226, encoded by SLC33A1. MetaNetX MNXR100038.
- GM3 + UDP-N-acetyl-D-galactosamine => GM2 + H+ + UDP in the Golgi apparatus. MAR08190 (EC 2.4.1.92), encoded by B4GALNT1. KEGG R05939; MetaNetX MNXR99982. Closed in the default model.
- GM2 + UDP-galactose => GM1 + H+ + UDP in the Golgi apparatus. MAR08185 (EC 2.4.1.62), encoded by B3GALT4. KEGG R05941; MetaNetX MNXR96159.
- CMP-N-acetylneuraminate + GM1 => CMP + GD1a + H+ in the Golgi apparatus. MAR08188 (EC 2.4.99.4), encoded by ST3GAL1 or ST3GAL4 or ST3GAL2. KEGG R05942; MetaNetX MNXR104545.
- CMP-N-acetylneuraminate + GD1a => CMP + GT1aalpha + H+ in the Golgi apparatus. MAR08175 (EC 2.4.99.-), encoded by ST6GALNAC6. KEGG R05945; MetaNetX MNXR104573.
- CMP-N-acetylneuraminate + GD1a => CMP + GT1a + H+ in the Golgi apparatus. MAR08182 (EC 2.4.99.-), encoded by ST8SIA5. PMID 9199191. KEGG R05943; MetaNetX MNXR104584. Closed in the default model.
- beta-GalNAc-globoside + H+ + UDP => globoside + UDP-N-acetyl-D-galactosamine in the lysosome. MAR08197, no gene assigned. MetaNetX MNXR101901. Closed in the default model.
- alpha-GalNAc-globoside + H+ + UDP => globoside + UDP-N-acetyl-D-galactosamine in the lysosome. MAR08201 (EC 3.2.1.49), encoded by NAGA. MetaNetX MNXR100055. Closed in the default model.
- H2O + LacCer pool => galactose + glucosylceramide pool in the lysosome. MAR00786 (EC 3.2.1.23), encoded by LCT and GLB1L and GLB1 and TMPPE. KEGG R03355; MetaNetX MNXR124161. Closed in the default model.
- D-galactosyl-N-acylsphingosine + PAPS => H+ + PAP + sulfatide galactocerebroside in the Golgi apparatus. MAR08206 (EC 2.8.2.11), encoded by GAL3ST1. MetaNetX MNXR99929.
- H2O + sulfatide galactocerebroside => D-galactosyl-N-acylsphingosine + H+ + sulfate in the lysosome. MAR08209, encoded by ARSA. MetaNetX MNXR95959.
- D-galactosyl-N-acylsphingosine + H2O => ceramide pool + galactose in the lysosome. MAR08210 (EC 3.2.1.46), encoded by GALC. KEGG R03617; MetaNetX MNXR99966.
- ceramide pool + H2O => sphingosine + fatty acid pool in the lysosome. MAR08211, encoded by ASAH1. KEGG R01494; MetaNetX MNXR96040.
- digalactosylceramide + PAPS => digalactosylceramidesulfate + H+ + PAP in the Golgi apparatus. MAR08212 (EC 2.8.2.11), encoded by GAL3ST1. KEGG R05105; MetaNetX MNXR99929. Closed in the default model.
- digalactosylceramide + H2O => D-galactosyl-N-acylsphingosine + galactose in the lysosome. MAR08217 (EC 3.2.1.22), encoded by GLA. KEGG R04019; MetaNetX MNXR100150.
- acetyl-CoA + GD3 => 9-O-acetylated-GD3 + CoA in the cytosol. MAR08224, encoded by SLC33A1. MetaNetX MNXR100038.
- acetyl-CoA + GT3 => 9-O-acetylated-GT3 + CoA in the cytosol. MAR08227, encoded by SLC33A1. MetaNetX MNXR100040.
- H2O + sphinganine-1-phosphate => Pi + sphinganine in the endoplasmic reticulum. MAR08233 (EC 3.1.3.-), encoded by SGPP1. KEGG R06520; MetaNetX MNXR104280.
- H2O + sphingosine-1-phosphate => Pi + sphingosine in the endoplasmic reticulum. MAR08235 (EC 3.1.3.-), encoded by SGPP1. KEGG R06521; MetaNetX MNXR104282.
- H2O + sphingosine-1-phosphate => ethanolamine-phosphate + H+ + palmitate in the endoplasmic reticulum. MAR08238 (EC 4.1.2.27), encoded by SGPL1. MetaNetX MNXR104366.
- ceramide pool + UDP-glucose => glucosylceramide pool + H+ + UDP in the endoplasmic reticulum. MAR08248 (EC 2.4.1.80), encoded by UGCG. KEGG R01497; MetaNetX MNXR105082.
- glucosylceramide pool + UDP-galactose => H+ + LacCer pool + UDP in the endoplasmic reticulum. MAR00765 (EC 2.4.1.-), encoded by GLT8D1 or B4GALT7 or PIGV or PIGB or POMGNT1 or B4GALT1 or UGGT2 or GALNTL5 or GALNT7 or B4GALT2 or A4GNT or B4GALT6 or PIGZ or GLT8D2 or B4GALT4 or GCNT7 or STT3A or UGGT1 or B4GALNT3 or PIGM or OGT or GBGT1 or B3GNT7 or B4GALT5 or B4GALT3 or B3GALT2 or B3GALNT2 or POGLUT1 or STT3B or B4GALNT2 or MGAT5B or B3GNT2 or B3GALT1 or FUT9 or POFUT3 or QTGAL or B3GNT4 or B3GNT5 or B3GNT8 or B3GNT3 or FUT7 or B4GALNT4 or B3GALT5 or B3GLCT or ALG1L1P or FUT4 or POFUT4 or B3GNT6 or GLT6D1 or MGAT4D or B3GNT9 or ALG1L2. PMID 10856719. KEGG R03354.
- UDP-N-acetyl-D-galactosamine + Galactosyl Glucosyl Ceramide => GA2 + H+ + UDP in the Golgi apparatus. Beta-1, 4 N-Acetylgalactosaminyltransferase (EC 2.4.1.92), encoded by B4GALNT1. PMID 1601877, 8702839. MetaNetX MNXR99976.
- H2O + Ganglioside Gm1 => galactose + GM2 in the lysosome. Beta-Galactosidase, Lysosomal, encoded by CTSA or GALNS or GLB1 or GM2A or PSAP or NEU1.
- GM2 + H2O => GM3 + N-acetylgalactosamine in the lysosome. Hexosaminidase A, Lysosomal, encoded by HEXB and GM2A and HEXA. Closed in the default model.
- GM3 + H2O => N-acetylneuraminate + Galactosyl Glucosyl Ceramide in the lysosome. Sialidase, Lysosomal (Neu1), encoded by CTSA and GALNS and GLB1 and NEU1.
- H2O + GA1 => galactose + GA2 in the lysosome. Beta-Galactosidase, Lysosomal, encoded by CTSA or GALNS or GLB1 or GM2A or PSAP or NEU1.
- H2O + GA2 => N-acetylgalactosamine + Galactosyl Glucosyl Ceramide in the lysosome. Hexosaminidase A;Lysosomal Or Hexosaminidase B;Lysosomal, encoded by (HEXB and GM2A and HEXA) or (HEXB and GM2A).
- H2O + GD1b => galactose + GD2 in the lysosome. Beta-Galactosidase, Lysosomal, encoded by GLB1.
- H2O + GD2 => N-acetylgalactosamine + GD3 in the lysosome. Hexosaminidase A, Lysosomal, encoded by HEXB and HEXA.
- globotriaosylceramide + H2O => galactose + Galactosyl Glucosyl Ceramide in the lysosome. Alpha-Galactosidase, Lysosomal, encoded by GLA and PSAP.
- GD1a + H2O => N-acetylneuraminate + Ganglioside Gm1 in the cytosol. Sialidase, Cytosol (Neu2), encoded by NEU2. Closed in the default model.
- H2O + Ganglioside Gm1 => GA1 + N-acetylneuraminate in the cytosol. Sialidase, Cytosol (Neu2), encoded by NEU2. Closed in the default model.
- GD1b + H2O => N-acetylneuraminate + Ganglioside Gm1 in the cytosol. Sialidase, Cytosol (Neu2), encoded by NEU2. Closed in the default model.
- GD1c + H2O => N-acetylneuraminate + GM1b in the extracellular. Sialidase, Plasma Membrane (Neu3), no gene assigned.
- H2O + GM1b => N-acetylneuraminate + GA1 in the extracellular. Sialidase, Plasma Membrane (Neu3), encoded by NEU3.
- H2O + GD1a => N-acetylneuraminate + Ganglioside Gm1 in the extracellular. Sialidase, Plasma Membrane (Neu3), encoded by NEU3. Closed in the default model.
- GQ1b + H2O => N-acetylneuraminate + GT1b in the extracellular. Sialidase, Plasma Membrane (Neu3), encoded by NEU3. Closed in the default model.
- H2O + GT1b => N-acetylneuraminate + GD1b in the extracellular. Sialidase, Plasma Membrane (Neu3), encoded by NEU3. Closed in the default model.
- H2O + GD1b => N-acetylneuraminate + Ganglioside Gm1 in the extracellular. Sialidase, Plasma Membrane (Neu3), encoded by NEU3. Closed in the default model.
- H2O + GD2 => GM2 + N-acetylneuraminate in the extracellular. Sialidase, Plasma Membrane (Neu3), encoded by NEU3. Closed in the default model.
- H2O + GM2 => N-acetylgalactosamine + GM3 in the extracellular. Hexosaminidase A, Plasma Membrane, encoded by HEXB and GM2A and HEXA. Closed in the default model.
- H2O + GM3 => N-acetylneuraminate + Galactosyl Glucosyl Ceramide in the extracellular. Sialidase, Plasma Membrane (Neu3), encoded by NEU3.
- H2O + Galactosyl Glucosyl Ceramide => galactose + glucosylceramide pool in the extracellular. Beta-Galactosidase, Plasma Membrane, encoded by GLB1.
- galactose + glucosylceramide pool => H2O + LacCer pool in the extracellular. MAR00766 (EC 3.2.1.23), encoded by LCT or GLB1L or GLB1. PMID 12133002, 4475632, 5810070.
- glucosylceramide pool + H2O => glucose + ceramide pool in the extracellular. Beta-Glucosidase, Plasma Membrane (Gba2), encoded by GBA2.
- ceramide pool [extracellular] => ceramide pool [cytosol]. Ceramide Diffusion, no gene assigned. Closed in the default model.
- PC-LD pool + ceramide pool => SM pool + 1,2-diacylglycerol-LD-PC pool in the extracellular. Sphingomyelin Synthase 2, encoded by SGMS2. Closed in the default model.
- GM3 + CMP-N-acetylneuraminate => CMP + H+ + GD3 in the extracellular. Alpha-N-Acetylneuraminate Alpha-2, 8-Sialyltransferase, encoded by ST8SIA4.
- H2O + GD3 => N-acetylneuraminate + GM3 in the extracellular. Sialidase, Plasma Membrane (Neu3), encoded by NEU3. Closed in the default model.
- ceramide pool + PC-LD pool => SM pool + 1,2-diacylglycerol-LD-PC pool in the Golgi apparatus. MAR00735 (EC 2.7.8.27), encoded by SGMS2 or SGMS1. PMID 17449912, 14976195, 14685263, 4339164, 4817756. KEGG R08969; MetaNetX MNXR124952.
- H2O + SM pool => ceramide pool + H+ + phosphocholine in the Golgi apparatus. MAR08242 (EC 3.1.4.12), encoded by SMPD3. KEGG R02541; MetaNetX MNXR104449.
- ceramide pool + PC-LD pool => SM pool + 1,2-diacylglycerol-LD-PC pool in the nucleus. Sphingomyelin Synthase, no gene assigned.
- H2O + SM pool => H+ + ceramide pool + phosphocholine in the nucleus. Neutral Sphingomyelinase, encoded by SMPD3.